Folate biosynthesis in an organism or community that the file does not name
Subsystem of SRR9274601.asm1 (Gibbons-Lab/2021_microbiome_course_data), a genome-scale metabolic model of an organism or community that the file does not name. It holds 6 reactions and 4 genes.
The model file names no subsystems; reactions are grouped by the subsystem or pathway that their identifiers have in BiGG, VMH, KEGG or MetaCyc, so a group may be only a fragment of its pathway.

reaction | equation | compartment | EC | gene rule | PMID
DACL | 4-aminobenzoate-glutamate + H2O + H+ <-> 4-Aminobenzoate + D-Glutamate | cytosol | - | - | -
Dihydropteroate synthase | 2 Amino 4 hydroxy 6 hydroxymethyl 7 8 dihydropteridine + 4-Aminobenzoate -> Dihydropteroate + H2O | cytosol | - | k141_64_159 | -
Dihydrofolate:NAD+ oxidoreductase | Folate + H+ + NADH -> 7,8-Dihydrofolate + NAD+ | cytosol | 1.5.1.3 | k141_253_78 | -
Dihydroneopterin aldolase | Dihydroneopterin -> 2 Amino 4 hydroxy 6 hydroxymethyl 7 8 dihydropteridine + Glycolaldehyde | cytosol | - | k141_173_90 or k141_265_12 | -
5,6,7,8-Tetrahydrofolate:NAD+ oxidoreductase | Folate + 2 H+ + 2 NADH -> 2 NAD+ + 5,6,7,8-Tetrahydrofolate | cytosol | 1.5.1.3 | k141_253_78 | -
5,6,7,8-Tetrahydrofolate:NADP+ oxidoreductase | Folate + 2 H+ + 2 NADPH -> 2 NADP+ + 5,6,7,8-Tetrahydrofolate | cytosol | 1.5.1.3 | k141_253_78 | -